# Cardiolipin Biosynthesis CL(a-13:0/i-19:0/18:2(9Z,11Z)/a-13:0)[rac] (SMP0466693)

Organism: Homo sapiens
Category: Metabolite Pathway / Metabolic

## Description
Cardiolipin (CL) is an important component of the inner mitochondrial membrane where it constitutes about 20% of the total lipid composition. It is essential for the optimal function of numerous enzymes that are involved in mitochondrial energy metabolism (Wikipedia). Cardiolipin biosynthesis occurs mainly in the mitochondria, but there also exists an alternative synthesis route for CDP-diacylglycerol that takes place in the endoplasmic reticulum. This second route may supplement this pathway. All membrane-localized enzymes are coloured dark green in the image. First, dihydroxyacetone phosphate (or glycerone phosphate) from glycolysis is used by the cytosolic enzyme glycerol-3-phosphate dehydrogenase [NAD(+)] to synthesize sn-glycerol 3-phosphate. Second, the mitochondrial outer membrane enzyme glycerol-3-phosphate acyltransferase esterifies an acyl-group to the sn-1 position of sn-glycerol 3-phosphate to form 1-acyl-sn-glycerol 3-phosphate (lysophosphatidic acid or LPA). Third, the enzyme 1-acyl-sn-glycerol-3-phosphate acyltransferase converts LPA into phosphatidic acid (PA or 1,2-diacyl-sn-glycerol 3-phosphate) by esterifying an acyl-group to the sn-2 position of the glycerol backbone. PA is then transferred to the inner mitochondrial membrane to continue cardiolipin synthesis. Fourth, magnesium-dependent phosphatidate cytidylyltransferase catalyzes the conversion of PA into CDP-diacylglycerol. Fifth, CDP-diacylglycerol--glycerol-3-phosphate 3-phosphatidyltransferase synthesizes phosphatidylglycerophosphate (PGP). Sixth, phosphatidylglycerophosphatase and protein-tyrosine phosphatase dephosphorylates PGP to form phosphatidylglycerol (PG). Last, cardiolipin synthase catalyzes the synthesis of cardiolipin by transferring a phosphatidyl group from a second CDP-diacylglycerol to PG. It requires a divalent metal cation cofactor.

## References
PMID 16678169, PMID 21173190, PMID 22409430, PMID 16460752, PMID 24549054, PMID 7772607, PMID 14702039, PMID 17974005